filtered-Reactions.tbl (DriesClose/Validation-PaRMMoSaHN): gluconeogenesis III
Organism: an organism or community that the file does not name
13 reactions and 7 genes.

reaction | equation | compartment | EC | gene rule | PMID
rxn00459_c0: 2-phospho-D-glycerate hydro-lyase (phosphoenolpyruvate-forming) | 2-Phospho-D-glycerate <=> H2O + Phosphoenolpyruvate | cytosol | 4.2.1.11 | KMAKEL_01770 or KMAKEL_20325 | -
rxn00558_c0: D-glucose-6-phosphate aldose-ketose-isomerase | D-glucose-6-phosphate <=> D-fructose-6-phosphate | cytosol | 5.3.1.9 | KMAKEL_10555 | -
rxn02380_c0: beta-D-Glucose 6-phosphate ketol-isomerase | beta-D-Glucose 6-phosphate <=> D-fructose-6-phosphate | cytosol | 5.3.1.9 | KMAKEL_10555 | -
rxn00786_c0: D-fructose-1,6-bisphosphate D-glyceraldehyde-3-phosphate-lyase (glycerone-phosphate-forming) | D-fructose-1,6-bisphosphate <=> Glycerone-phosphate + Glyceraldehyde3-phosphate | cytosol | 4.1.2.13, 4.1.2.7 | KMAKEL_03410 | -
rxn00747_c0: D-glyceraldehyde-3-phosphate aldose-ketose-isomerase | Glyceraldehyde3-phosphate <=> Glycerone-phosphate | cytosol | 5.3.1.1 | KMAKEL_15715 | -
rxn01334_c0: Sedoheptulose 1,7-bisphosphate D-glyceraldehyde-3-phosphate-lyase | Sedoheptulose 1,7-bisphosphate <=> Glycerone-phosphate + D-Erythrose4-phosphate | cytosol | 4.1.2.13, 4.1.2.7 | KMAKEL_03410 | -
rxn01870_c0: D-Fructose 1-phosphate D-glyceraldehyde-3-phosphate-lyase | D-fructose-1-phosphate <=> Glycerone-phosphate + D-Glyceraldehyde | cytosol | 4.1.2.13, 4.1.2.7 | KMAKEL_03410 | -
rxn15116_c0: beta-D-fructose-1,6-bisphosphate D-glyceraldehyde-3-phosphate-lyase (glycerone-phosphate-forming) | 1,6-di-O-phosphonato-beta-D-fructofuranose <=> Glycerone-phosphate + Glyceraldehyde3-phosphate | cytosol | 4.1.2.13, 4.1.2.7 | KMAKEL_03410 | -
rxn00781_c0: D-Glyceraldehyde-3-phosphate:NAD+ oxidoreductase(phosphorylating) | Phosphate + NAD + Glyceraldehyde3-phosphate <=> H+ + NADH + 1,3-Bisphospho-D-glycerate | cytosol | 1.2.1.12 | KMAKEL_15705 | -
rxn01100_c0: ATP:3-phospho-D-glycerate 1-phosphotransferase | ATP + 3-Phosphoglycerate <=> ADP + 1,3-Bisphospho-D-glycerate | cytosol | 2.7.2.3 | KMAKEL_15710 | -
rxn01977_c0: alpha-D-Glucose 6-phosphate ketol-isomerase | D-glucose-6-phosphate <=> beta-D-Glucose 6-phosphate | cytosol | 5.3.1.9 | KMAKEL_10555 | -
rxn02936_c0: 3-Phospho-D-erythronate hydro-lyase | 3-Phospho-D-erythronate <=> H2O + Phosphoenol-4-deoxy-3-tetrulosonate | cytosol | 4.2.1.11 | KMAKEL_01770 or KMAKEL_20325 | -
rxn15364_c0: alpha-D-Glucose 6-phosphate ketol-isomerase | 6-O-phosphonato-alpha-D-glucopyranose <=> 6-O-phosphonato-beta-D-fructofuranose | cytosol | 5.3.1.9 | KMAKEL_10555 | -

Genes: KMAKEL_01770, KMAKEL_20325, KMAKEL_10555, KMAKEL_15715, KMAKEL_15705, KMAKEL_03410, KMAKEL_15710